adenosylcobalamin biosynthesis from adenosylcobinamide-GDP II in an organism or community that the file does not name
Subsystem of C_acetobutylicum (DriesClose/Validation-PaRMMoSaHN), a genome-scale metabolic model of an organism or community that the file does not name. It holds 4 reactions and 1 gene.

- H2O + alpha-Ribazole 5'-phosphate -> Phosphate + alpha-Ribazole in the cytosol. alpha-ribazole 5-phosphate phosphatase (EC 3.1.3.73), no gene assigned. KEGG R04594; MetaNetX MNXR104116.
- alpha-Ribazole + Adenosylcobinamide-GDP <-> H+ + GMP + Calomide in the cytosol. Adenosylcobalamin 5'-phosphate synthase (EC 2.7.8.26), encoded by BCPNCO_07230. KEGG R05223; MetaNetX MNXR95469.
- Adenosylcobinamide-GDP + N1-(5-Phospho-alpha-D-ribosyl)-5-hydroxybenzimidazole -> H+ + GMP + Coalpha-[alpha-(5-hydroxybenzimidazolyl)]-Cobeta-adenosylcobamide 5'-phosphate in the cytosol. adenosylcobinamide-GDP ribazoletransferase (EC 2.7.8.26), encoded by BCPNCO_07230.
- H2O + Coalpha-[alpha-(5-hydroxybenzimidazolyl)]-Cobeta-adenosylcobamide 5'-phosphate -> Phosphate + Coalpha-[alpha-(5-hydroxybenzimidazolyl)]-Cobeta-adenosylcobamide in the cytosol. adenosylcobalamin/?-ribazole phosphatase (EC 3.1.3.73), no gene assigned.